A KEGG organism pathway
Organism: Klebsiella aerogenes EA1509E (Prokaryotes > Bacteria > Enterobacteria > Klebsiella)
The steps and any description are KEGG's general ones. This genome's genes are matched to them by orthology.

Interactions and regulation (reference wiring, genes placed by orthology):
  Orthophosphate is linked to CCG31489 [phoR] (relation type not given).
  CCG31489 [phoR] activates CCG31490 [phoB] by phosphorylation.
  CCG31490 [phoB] induces expression of CCG31503 [ALP].
  Nitrate/Nitrite is linked to CCG30545 [narX] (relation type not given).
  CCG30545 [narX] activates CCG30546 [narL] by phosphorylation.
  CCG30546 [narL] represses expression of CCG32191 [frdA], CCG32192 [frdB], CCG32193 [frdC] and CCG32194 [frdD].
  CCG30546 [narL] induces expression of CCG29893 [narG]/CCG30542 [narG], CCG29892 [narH]/CCG30541 [narH], CCG29890 [narI]/CCG30539 [narI], CCG29906 [fdnG]/CCG29907 [fdnG], CCG29908 [fdnH] and CCG29909 [fdnI].
  Magnesium cation is linked to CCG30603 [phoQ] (relation type not given).
  CCG30603 [phoQ] activates CCG30602 [phoP] by phosphorylation.
  CCG30602 [phoP] induces expression of CCG29598 [phoN].
  Polymyxin B is linked to CCG30603 [phoQ] (relation type not given).
  Potassium cation is linked to CCG32950 [envZ] (relation type not given).
  CCG32950 [envZ] activates CCG32949 [ompR] by phosphorylation.
  CCG32949 [ompR] induces expression of CCG28980 [ompC] and CCG30912 [ompF].
  D-Glucose 6-phosphate is linked to CCG32634 [uhpC]/CCG33479 [uhpC] (relation type not given).
  CCG32634 [uhpC]/CCG33479 [uhpC] activates CCG32633 [uhpB].
  CCG30280 [rstB] activates CCG30278 [rstA] by phosphorylation.
  CCG32501 [cpxA] activates CCG32500 [cpxR] by phosphorylation.
  CCG32500 [cpxR] induces expression of CCG31661 [degP] and CCG33188 [mzrA].
  CCG33188 [mzrA] activates CCG32950 [envZ].
  CCG31858 [creC] activates CCG31859 [creB] by phosphorylation.
  D-Glucose is linked to the complex of CCG28974 [rcsC] + CCG31623 [rcsF] (relation type not given).
  The complex of CCG28974 [rcsC] + CCG31623 [rcsF] activates CCG28977 [rcsD] by phosphorylation.
  CCG28977 [rcsD] activates the complex of CCG29340 [rcsA] + CCG28976 [rcsB] by phosphorylation.
  CCG29348 [sdiA] activates CCG29350 [uvrY].
  CCG33694 [csrA] induces expression of CCG33597 [barA].
  CCG33597 [barA] activates CCG29350 [uvrY] by phosphorylation.
  Fe3+ is linked to CCG31073 [basS] (relation type not given).
  CCG31073 [basS] activates CCG31072 [basR] by phosphorylation.
  CCG31072 [basR] induces expression of CCG32858 [arnB].
  Copper is linked to CCG31993 [cusS] (relation type not given).
  CCG31993 [cusS] activates CCG31994 [cusR] by phosphorylation.
  CCG31994 [cusR] induces expression of CCG31995 [cusC], CCG31996 [cusF], CCG31997 [cusB] and Cobalt-zinc-cadmium.
  CCG29159 [baeS] activates CCG29158 [baeR] by phosphorylation.
  CCG29158 [baeR] induces expression of CCG29160 [mdtD] and CCG28815 [acrD].
  CCG29158 [baeR] represses expression of CCG29163 [mdtA], CCG29162 [mdtB] and CCG29161 [mdtC].
  L-Noradrenaline/L-Adrenaline activates CCG33277 [qseC].
  CCG33277 [qseC] activates CCG33278 [qseB] by phosphorylation.
  CCG33278 [qseB] induces expression of CCG30740 [fliC], CCG30739 [fliA], CCG30805 [motA] and CCG30807 [flhD].
  Potassium cation activates CCG31156 [kdpD].
  CCG31156 [kdpD] activates CCG31157 [kdpE] by phosphorylation.
  CCG31157 [kdpE] induces expression of CCG31153 [kdpA], CCG31154 [kdpB] and CCG31155 [kdpC].
  Ubiquinone/Menaquinone/2-Demethylmenaquinone inhibits CCG33094 [arcB].
  CCG33094 [arcB] activates CCG31856 [arcA] by phosphorylation.
  CCG28959 [tctE] activates CCG28958 [tctD] by phosphorylation.
  CCG28958 [tctD] induces expression of CCG28955 [tctA], CCG28956 [tctB] and CCG28957 [tctC].
  CCG31656 [glnD] activates CCG33952 [glnB].
  CCG33952 [glnB] activates CCG32535 [glnL].
  CCG32535 [glnL] activates CCG32536 [glnG] by phosphorylation.
  CCG32536 [glnG] induces expression of CCG32534 [glnA].
  Zinc cation/Lead is linked to CCG32354 [zraS] (relation type not given).
  CCG32354 [zraS] activates CCG32353 [zraR] by phosphorylation.
  CCG32353 [zraR] induces expression of CCG32355 [zraP].
  Nitrogen is linked to CCG32535 [glnL] (relation type not given).
  L-Noradrenaline/L-Adrenaline is linked to CCG33277 [qseC] (relation type not given).
  CCG33277 [qseC] indirectly activates CCG33949 [glrK].
  CCG33949 [glrK] activates the complex of CCG33951 [glrR] + CCG33101 [rpoN] by phosphorylation.
  The complex of CCG30803 [cheA] + CCG30801 [tsr]/CCG30800 [tap] + CCG30802 [cheW] activates CCG30797 [cheY] and CCG30798 [cheB] by phosphorylation.
  CCG30798 [cheB] inhibits CCG30801 [tsr]/CCG30800 [tap] by demethylation.
  CCG30799 [cheR] activates CCG30801 [tsr]/CCG30800 [tap] by methylation.
  Citrate is linked to CCG31775 [dpiB]/CCG31804 [dpiB] (relation type not given).
  Fumarate is linked to CCG30244 [dcuS] (relation type not given).
  CCG30244 [dcuS] activates CCG30245 [dcuR] by phosphorylation.
  CCG30245 [dcuR] induces expression of CCG32371 [dcuB].
  Pyruvate activates CCG29122 [btsS].
  CCG29122 [btsS] activates CCG29123 [btsR] by phosphorylation.
  CCG29123 [btsR] induces expression of CCG31940 [btsT].
  Pyruvate activates CCG28871 [pyrS].
  CCG28871 [pyrS] activates CCG28870 [pyrR] by phosphorylation.
  CCG28870 [pyrR] induces expression of CCG32800 [oxlT].
  CCG30791 [flgM] inhibits CCG30739 [fliA].

Genes:
  CCG29938: NAD-dependent malic enzyme (EC 1.1.1.38) [K00027; EC 1.1.1.38]
  CCG32191: Succinate dehydrogenase flavoprotein subunit (EC 1.3.99.1) [K00244; EC 1.3.5.1]
  CCG32192: Succinate dehydrogenase iron-sulfur protein (EC 1.3.99.1) [K00245; EC 1.3.5.1]
  CCG32193: Fumarate reductase subunit C [K00246]
  CCG32194: Fumarate reductase subunit D [K00247]
  CCG29893: Respiratory nitrate reductase alpha chain (EC 1.7.99.4) [K00370; EC 1.7.5.1, 1.7.99.-]
  CCG30542: Respiratory nitrate reductase alpha chain (EC 1.7.99.4) [K00370; EC 1.7.5.1, 1.7.99.-]
  CCG29892: Respiratory nitrate reductase beta chain (EC 1.7.99.4) [K00371; EC 1.7.5.1, 1.7.99.-]
  CCG30541: Respiratory nitrate reductase beta chain (EC 1.7.99.4) [K00371; EC 1.7.5.1, 1.7.99.-]
  CCG29890: Respiratory nitrate reductase gamma chain (EC 1.7.99.4) [K00374; EC 1.7.5.1, 1.7.99.-]
  CCG30539: Respiratory nitrate reductase gamma chain (EC 1.7.99.4) [K00374; EC 1.7.5.1, 1.7.99.-]
  CCG31128: Cyd operon protein YbgT [K00424; EC 7.1.1.7]
  CCG29848: putative Cytochrome bd2, subunit I [K00425; EC 7.1.1.7]
  CCG29950: putative Cytochrome bd2, subunit I [K00425; EC 7.1.1.7]
  CCG30123: putative Cytochrome bd2, subunit I [K00425; EC 7.1.1.7]
  CCG31130: Cytochrome d ubiquinol oxidase subunit I (EC 1.10.3.-) [K00425; EC 7.1.1.7]
  CCG29847: putative Cytochrome bd2, subunit II [K00426; EC 7.1.1.7]
  CCG29949: putative Cytochrome bd2, subunit II [K00426; EC 7.1.1.7]
  CCG30122: putative Cytochrome bd2, subunit II [K00426; EC 7.1.1.7]
  CCG31129: Cytochrome d ubiquinol oxidase subunit II (EC 1.10.3.-) [K00426; EC 7.1.1.7]
  CCG30799: Chemotaxis protein methyltransferase CheR (EC 2.1.1.80) [K00575; EC 2.1.1.80]
  3-ketoacyl-CoA thiolase (EC 2.3.1.16) (CCG30385): Acetyl-CoA acetyltransferase (EC 2.3.1.9) [K00626; EC 2.3.1.9]
  3-ketoacyl-CoA thiolase (EC 2.3.1.16) (CCG33538): Acetyl-CoA acetyltransferase (EC 2.3.1.9) [K00626; EC 2.3.1.9]
  CCG31656: [Protein-PII] uridylyltransferase (EC 2.7.7.59) [K00990; EC 2.7.7.59]
  CCG31089: Pectinesterase (EC 3.1.1.11) [K01051; EC 3.1.1.11]
  CCG31503: Alkaline phosphatase (EC 3.1.3.1) [K01077; EC 3.1.3.1]
  CCG30164: Glutaminase (EC 3.5.1.2) [K01425; EC 3.5.1.2]
  CCG31554: Beta-lactamase (EC 3.5.2.6) [K01467; EC 3.5.2.6]
  CCG31153: potassium-transporting ATPase potassium-binding subunit [K01546]
  CCG31154: Potassium-transporting ATPase B chain (EC 3.6.3.12) (TC 3.A.3.7.1) [K01547; EC 7.2.2.6]
  CCG31155: potassium-transporting ATPase KdpC subunit [K01548]
  CCG31796: Citrate lyase alpha chain (EC 4.1.3.6) [K01643; EC 2.8.3.10]
  CCG31797: Citrate lyase beta chain (EC 4.1.3.6) [K01644; EC 4.1.3.34]
  CCG31798: citrate lyase subunit gamma (acyl carrier protein) [K01646]
  CCG32440: UDP-N-acetylglucosamine 2-epimerase (EC 5.1.3.14) [K01791; EC 5.1.3.14]
  CCG31799: [Citrate [pro-3S]-lyase] ligase (EC 6.2.1.22) [K01910; EC 6.2.1.22]
  CCG32534: Glutamine synthetase type I (EC 6.3.1.2) [K01915; EC 6.3.1.2]
  CCG29174: Polysaccharide export lipoprotein Wza [K01991]
  CCG32578: Phosphate ABC transporter, periplasmic phosphate-binding protein PstS (TC 3.A.1.7.1) [K02040]
  CCG32598: chromosomal replication initiator protein [K02313]
  CCG30791: negative regulator of flagellin synthesis FlgM [K02398]
  CCG30807: flagellar transcriptional activator FlhD [K02403]
  CCG30739: RNA polymerase sigma factor FliA [K02405]
  CCG30740: flagellin [K02406]
  CCG32439: UDP-glucose dehydrogenase (EC 1.1.1.22) [K02472; EC 1.1.1.336]
  CCG30805: Flagellar motor rotation protein MotA [K02556]
  CCG33101: RNA polymerase sigma-54 factor [K03092]
  CCG30803: Signal transduction histidine kinase CheA (EC 2.7.3.-) [K03407; EC 2.7.13.3]
  CCG30802: purine-binding chemotaxis protein CheW [K03408]
  CCG30798: Chemotaxis response regulator protein-glutamate methylesterase CheB (EC 3.1.1.61) [K03412; EC 3.1.1.61, 3.5.1.44]
  CCG30797: two-component system, chemotaxis family, chemotaxis protein CheY [K03413]
  CCG33755: Cytochrome c-type protein TorY [K03532]
  CCG33694: carbon storage regulator [K03563]
  CCG33952: nitrogen regulatory protein P-II 1 [K04751]
  CCG31661: HtrA protease/chaperone protein [K04771; EC 3.4.21.107]
  CCG30801: methyl-accepting chemotaxis protein I, serine sensor receptor [K05874]
  CCG30800: methyl-accepting chemotaxis protein IV, peptide sensor receptor [K05877]
  CCG31773: Apo-citrate lyase phosphoribosyl-dephospho-CoA transferase (EC 2.7.7.61) [K05964; EC 2.7.7.61]
  CCG31795: 2-(5''-triphosphoribosyl)-3'-dephosphocoenzyme-A synthase (EC 2.7.8.25) [K05966; EC 2.4.2.52]
  CCG31623: RcsF protein [K06080]
  CCG30042: Transthyretin [K07127; EC 3.5.2.17]
  CCG31343: Transthyretin family protein [K07127; EC 3.5.2.17]
  CCG33061: methionine sulfoxide reductase catalytic subunit [K07147; EC 1.8.-.-]
  CCG29453: Sigma-fimbriae usher protein [K07347]
  CCG31549: type 1 fimbriae anchoring protein FimD [K07347]
  CCG31831: type 1 fimbriae anchoring protein FimD [K07347]
  CCG32204: FIG00731956: hypothetical protein [K07347]
  CCG32269: type 1 fimbriae anchoring protein FimD [K07347]
  CCG33500: type 1 fimbriae anchoring protein FimD [K07347]
  CCG33514: Fimbriae usher protein StcC [K07347]
  CCG33633: type 1 fimbriae anchoring protein FimD [K07347]
  CCG31489: Phosphate regulon sensor protein PhoR (SphS) (EC 2.7.13.3) [K07636; EC 2.7.13.3]
  CCG30603: Sensor protein PhoQ (EC 2.7.13.3) [K07637; EC 2.7.13.3]
  CCG32950: Osmolarity sensory histidine kinase EnvZ [K07638; EC 2.7.13.3]
  CCG30280: Sensory histidine kinase in two-component regulatory system with RstA [K07639; EC 2.7.13.3]
  CCG32501: Copper sensory histidine kinase CpxA [K07640; EC 2.7.13.3]
  CCG31858: Two-component response regulator CreC [K07641; EC 2.7.13.3]
  CCG29159: Sensory histidine kinase BaeS [K07642; EC 2.7.13.3]
  CCG31073: Sensor protein basS\/pmrB (EC 2.7.3.-) [K07643; EC 2.7.13.3]
  CCG31993: Osmosensitive K+ channel histidine kinase KdpD (EC 2.7.3.-) [K07644; EC 2.7.13.3]
  CCG33277: Sensory histidine kinase QseC [K07645; EC 2.7.13.3]
  CCG31156: Osmosensitive K+ channel histidine kinase KdpD (EC 2.7.3.-) [K07646; EC 2.7.13.3]
  CCG33094: Aerobic respiration control sensor protein arcB (EC 2.7.3.-) [K07648; EC 2.7.13.3]
  CCG28959: Tricarboxylate transport sensor protein TctE [K07649; EC 2.7.13.3]
  CCG31490: two-component system, OmpR family, phosphate regulon response regulator PhoB [K07657]
  CCG32949: two-component system, OmpR family, phosphate regulon response regulator OmpR [K07659]
  CCG30602: two-component system, OmpR family, response regulator PhoP [K07660]
  CCG30278: two-component system, OmpR family, response regulator RstA [K07661]
  CCG32500: two-component system, OmpR family, response regulator CpxR [K07662]
  CCG31859: two-component system, OmpR family, catabolic regulation response regulator CreB [K07663]
  CCG29158: two-component system, OmpR family, response regulator BaeR [K07664]
  CCG31994: two-component system, OmpR family, copper resistance phosphate regulon response regulator CusR [K07665]
  CCG33278: two-component system, OmpR family, response regulator QseB [K07666]
  CCG31157: two-component system, OmpR family, KDP operon response regulator KdpE [K07667]
  CCG30545: Nitrate\/nitrite sensor protein (EC 2.7.3.-) [K07673; EC 2.7.13.3]
  CCG32633: Sensor histidine protein kinase UhpB, glucose-6-phosphate specific (EC 2.7.13.3) [K07675; EC 2.7.13.3]
  CCG28977: Two-component sensor protein RcsD (EC 2.7.3.-) [K07676; EC 2.7.13.3]
  CCG28974: Two-component sensor protein RcsC (EC 2.7.3.-) [K07677; EC 2.7.13.3]
  CCG33597: BarA sensory histidine kinase (= VarS = GacS) [K07678; EC 2.7.13.3]
  CCG30546: two-component system, NarL family, nitrate/nitrite response regulator NarL [K07684]
  CCG28976: two-component system, NarL family, captular synthesis response regulator RcsB [K07687]
  CCG29350: two-component system, NarL family, invasion response regulator UvrY [K07689]
  CCG31775: Sensor kinase CitA, DpiB (EC 2.7.3.-) [K07700; EC 2.7.13.3]
  CCG31804: Sensor kinase CitA, DpiB (EC 2.7.3.-) [K07700; EC 2.7.13.3]
  CCG30244: Fumarate respiration sensor kinase protein DcuS [K07701; EC 2.7.13.3]
  CCG30245: two-component system, CitB family, response regulator DcuR [K07703]
  CCG32535: Nitrogen regulation protein NR(II) (EC 2.7.3.-) [K07708; EC 2.7.13.3]
  CCG32354: Sensor protein of zinc sigma-54-dependent two-component system [K07709; EC 2.7.13.3]
  CCG33949: Putative sensor-like histidine kinase YfhK [K07711; EC 2.7.13.3]
  CCG32536: two-component system, NtrC family, nitrogen regulation response regulator GlnG [K07712]
  CCG32353: two-component system, NtrC family, response regulator HydG [K07713]
  CCG33951: two-component system, NtrC family, response regulator GlrR [K07715]
  CCG31072: two-component system, OmpR family, response regulator BasR [K07771]
  CCG31856: two-component system, OmpR family, aerobic respiration control protein ArcA [K07773]
  CCG28958: two-component system, OmpR family, response regulator TctD [K07774]
  CCG29340: LuxR family transcriptional regulator, capsular biosynthesis positive transcription factor [K07781]
  CCG29348: LuxR family transcriptional regulator, quorum-sensing system regulator SdiA [K07782]
  CCG32634: Hexose phosphate uptake regulatory protein UhpC [K07783]
  CCG33479: FIG00731541: hypothetical protein [K07783]
  CCG32635: Hexose phosphate transport protein UhpT [K07784]
  Cobalt-zinc-cadmium (CCG31998): Cobalt-zinc-cadmium resistance protein CzcA; Cation efflux system protein CusA [K07787]
  CCG29162: Multidrug transporter MdtB [K07788]
  CCG29161: Multidrug transporter MdtC [K07789]
  CCG32371: C4-dicarboxylate transporter DcuB [K07792]
  CCG28955: Tricarboxylate transport membrane protein TctA [K07793]
  CCG28956: Tricarboxylate transport protein TctB [K07794]
  CCG28957: Tricarboxylate transport protein TctC [K07795]
  CCG31995: Cation efflux system protein CusC precursor [K07796]
  CCG31997: Cobalt/zinc/cadmium efflux RND transporter, membrane fusion protein, CzcB family [K07798]
  CCG29163: Probable RND efflux membrane fusion protein [K07799]
  CCG32355: zinc resistance-associated protein [K07803]
  CCG32858: UDP-4-amino-4-deoxy-L-arabinose--oxoglutarate aminotransferase (EC 2.6.1.-) [K07806; EC 2.6.1.87]
  CCG31996: Cu(I)/Ag(I) efflux system periplasmic protein CusF [K07810]
  CCG32800: Putative resistance protein [K08177]
  CCG29906: Formate dehydrogenase N alpha subunit (EC 1.2.1.2) @ selenocysteine-containing [K08348; EC 1.17.5.3]
  CCG29907: Formate dehydrogenase N alpha subunit (EC 1.2.1.2) @ selenocysteine-containing [K08348; EC 1.17.5.3]
  CCG29908: Formate dehydrogenase N beta subunit (EC 1.2.1.2) [K08349]
  CCG29909: Formate dehydrogenase N gamma subunit (EC 1.2.1.2) [K08350]
  D-alanyl-D-alanine (CCG33736): D-alanyl-D-alanine dipeptidase (EC 3.4.13.-); Putative metaloprotease associated with hemin utilization [K08641; EC 3.4.13.22]
  CCG29598: acid phosphatase [K09474; EC 3.1.3.2]
  CCG28980: Outer membrane protein C precursor [K09475]
  CCG30912: Outer membrane protein F precursor [K09476]
  CCG31184: Glutamate Aspartate periplasmic binding protein precursor GltI (TC 3.A.1.3.4) [K10001]
  CCG31186: Glutamate Aspartate transport system permease protein GltK (TC 3.A.1.3.4) [K10002]
  CCG31185: Glutamate Aspartate transport system permease protein GltJ (TC 3.A.1.3.4) [K10003]
  CCG31187: Glutamate Aspartate transport ATP-binding protein GltL (TC 3.A.1.3.4) [K10004; EC 7.4.2.1]
  CCG32981: CRP/FNR family transcriptional regulator, cyclic AMP receptor protein [K10914]
  CCG32818: Aerobic C4-dicarboxylate transporter for fumarate, L-malate, D-malate, succunate, aspartate [K11103]
  CCG33269: Type I secretion outer membrane protein, TolC precursor [K12340]
  CCG29176: Tyrosine-protein kinase Wzc (EC 2.7.10.2) [K16692; EC 2.7.10.3]
  CCG33060: methionine sulfoxide reductase heme-binding subunit [K17247]
  CCG28815: RND efflux system, inner membrane transporter CmeB [K18324]
  CCG29160: Multidrug transporter MdtD [K18326]
  TonB-dependent (CCG31251): Outer membrane receptor for ferric enterobactin and colicins B, D [K19611]
  CCG33322: Outer Membrane Siderophore Receptor IroN [K19611]
  CCG31940: Carbon starvation protein A paralog [K23676]
  CCG29175: Low molecular weight protein-tyrosine-phosphatase Wzb (EC 3.1.3.48) [K25307; EC 3.1.3.48]
  CCG33188: modulator protein MzrA [K25864]
  CCG29122: Autolysin sensor kinase (EC 2.7.3.-) [K27882; EC 2.7.13.3]
  CCG29123: two-component system, LytTR family, low-concentration pyruvate response regulator [K27883]
  CCG28871: putative sensor protein [K27884; EC 2.7.13.3]
  CCG28870: two-component system, LytTR family, high-concentration pyruvate response regulator [K27885]

The pathway described above: Two-component system - Klebsiella aerogenes EA1509E
KEGG pathway ear02020
Class: Environmental Information Processing > Signal transduction
